One subsystem of 483.52 (emmamglass/PATHGENN), a genome-scale metabolic model of Neisseria cinerea: 17 reactions and 12 genes.
The model file names no subsystems; reactions are grouped by the subsystem or pathway that their identifiers have in BiGG, VMH, KEGG or MetaCyc, so a group may be only a fragment of its pathway.
Gene identifiers with a prefix, such as lhk:LHK_02491, appear to be sequence matches in KEGG and can belong to other species.

1. Valine--Pyruvate Aminotransferase, EC 2.6.1.66
   L-Valine + Pyruvate ⇌ 3-Methyl-2-oxobutanoate + L-Alanine  (cytosol)
   Genes: lhk:LHK_02491 or ncz:NCTC10294_00960 or ncz:NCTC10294_00133

2. 2-Isopropylmalate Synthase, EC 2.3.3.13, 4.1.3.12
   H2O + Acetyl-CoA + 3-Methyl-2-oxobutanoate → CoA + H+ + 2-Isopropylmalate  (cytosol)
   Genes: ncz:NCTC10294_00773

3. Isopropylmalate Isomerase, EC 4.2.1.33
   2-Isopropylmalate ⇌ H2O + 2-Isopropylmaleate  (cytosol)
   Genes: ncz:NCTC10294_00667 or ncz:NCTC10294_00670

4. Isopropylmalate Isomerase, EC 4.2.1.33
   3-Isopropylmalate ⇌ 2-Isopropylmaleate + H2O  (cytosol)
   Genes: ncz:NCTC10294_00667 or ncz:NCTC10294_00670

5. Dihydroxy-Acid Dehydratase, EC 4.2.1.9
   2,3-Dihydroxy-3-methylvalerate → H2O + 3MOP  (cytosol)
   Genes: ncz:NCTC10294_00744

6. (R)-2-Methylmalate Hydro-Lyase, EC 4.2.1.35
   D-Citramalate ⇌ H2O + Citraconate  (cytosol)
   Genes: ncz:NCTC10294_00667 or ncz:NCTC10294_00670

7. 2-methylmaleate hydratase
   Citraconate + H2O ⇌ D-erythro-3-Methylmalate  (cytosol)
   Genes: ncz:NCTC10294_00667 or ncz:NCTC10294_00670

8. (2R,3S)-3-methylmalate:NAD+ oxidoreductase, EC 1.1.1.85
   NAD + D-erythro-3-Methylmalate → NADH + CO2 + 2-Oxobutyrate  (cytosol)
   Genes: ncz:NCTC10294_00665

9. Acetolactate Synthase, EC 2.2.1.6
   Pyruvate + H+ + 2-Oxobutyrate ⇌ CO2 + 2-Aceto-2-hydroxybutanoate  (cytosol)
   Genes: ncz:NCTC10294_01042 or ncz:NCTC10294_01041 or rub:GBA63_11955

10. (S)-2-Aceto-2-hydroxybutanoate:NADP+ oxidoreductase (isomerizing), EC 1.1.1.86, 5.4.99.3
   2-Aceto-2-hydroxybutanoate ⇌ (R)-3-Hydroxy-3-methyl-2-oxopentanoate  (cytosol)
   Genes: ncz:NCTC10294_01039

11. (R)-2,3-Dihydroxy-3-methylpentanoate:NADP+ oxidoreductase, EC 1.1.1.86
   NADP + 2,3-Dihydroxy-3-methylvalerate ⇌ NADPH + H+ + (R)-3-Hydroxy-3-methyl-2-oxopentanoate  (cytosol)
   Genes: ncz:NCTC10294_01039

12. (S)-2-acetolactate pyruvate-lyase (carboxylating), EC 2.2.1.6, 4.1.3.18
   2 Pyruvate + H+ → CO2 + (2S)-2-hydroxy-2-methyl-3-oxobutanoate  (cytosol)
   Genes: ncz:NCTC10294_01042 or ncz:NCTC10294_01041 or rub:GBA63_11955

13. (R)-2,3-Dihydroxy-3-methylbutanoate:NADP+ oxidoreductase (isomerizing), EC 1.1.1.86
   NADPH + H+ + (2S)-2-hydroxy-2-methyl-3-oxobutanoate ⇌ NADP + (2R)-2,3-dihydroxy-3-methylbutanoate  (cytosol)
   Genes: ncz:NCTC10294_01039

14. (R)-2,3-Dihydroxy-3-methylbutanoate hydro-lyase, EC 4.2.1.9
   (2R)-2,3-dihydroxy-3-methylbutanoate → H2O + 3-Methyl-2-oxobutanoate  (cytosol)
   Genes: ncz:NCTC10294_00744

15. (S)-2-Acetolactate methylmutase, EC 1.1.1.86, 5.4.99.3
   (2S)-2-hydroxy-2-methyl-3-oxobutanoate ⇌ 2-Oxo-3-hydroxyisovalerate  (cytosol)
   Genes: ncz:NCTC10294_01039

16. (R)-2,3-Dihydroxy-3-methylbutanoate:NADP+ oxidoreductase, EC 1.1.1.86
   NADP + 2,3-Dihydroxy-isovalerate ⇌ NADPH + H+ + 2-Oxo-3-hydroxyisovalerate  (cytosol)
   Genes: ncz:NCTC10294_01039

17. (2R,3S)-3-isopropylmalate:NAD+ oxidoreductase, EC 1.1.1.85
   NAD + 3-Isopropylmalate ⇌ 2-isopropyl-3-oxosuccinate + NADH + H+  (cytosol)
   Genes: ncz:NCTC10294_00665

Genes: lhk:LHK_02491, ncz:NCTC10294_00960, ncz:NCTC10294_00133, ncz:NCTC10294_00744, ncz:NCTC10294_00667, ncz:NCTC10294_00670, ncz:NCTC10294_00773, ncz:NCTC10294_01042, ncz:NCTC10294_01041, rub:GBA63_11955, ncz:NCTC10294_01039, ncz:NCTC10294_00665

Subsystem: Valine, leucine and isoleucine biosynthesis